Nucleotide metabolism in Homo sapiens
Subsystem of blankName (saracardoso/Metabolic_Models), a genome-scale metabolic model of Homo sapiens. It holds 118 reactions and 159 genes.

- dUDP + H2O → dUMP + H+ + Pi in the cytosol. MAR03965 (EC 3.6.1.23), encoded by DUT. Rhea 64973, 64972; MetaNetX MNXR101932.
- ADP + dUDP ⇌ ATP + dUMP in the cytosol. MAR03968 (EC 2.7.4.9), encoded by DTYMK. Rhea 30658, 30655; KEGG R02098; MetaNetX MNXR105160.
- ATP + H2O → AMP + H+ + PPi in the mitochondria. MAR03966 (EC 3.6.1.19), encoded by ITPA. Rhea 14246, 14245; KEGG R00087.
- CDP + GDP ⇌ CMP + GTP in the cytosol. MAR03967 (EC 2.7.4.14), encoded by CMPK1. MetaNetX MNXR97056.
- ADP + H2O → AMP + H+ + Pi in the extracellular. MAR03999 (EC 3.6.1.5), encoded by ENTPD1 or ENTPD3 or ENTPD8. PMID 11278936. Rhea 61437, 61436; KEGG R00122; MetaNetX MNXR96129. Closed in the default model.
- ADP + CDP ⇌ ATP + CMP in the cytosol. MAR04024 (EC 2.7.4.14, 2.7.4.25), encoded by CMPK1. PMID 10462544, 11912132, 132087, 7581800, 8867780. Rhea 11603, 11600; KEGG R00512; MetaNetX MNXR97047.
- ADP + CDP ⇌ ATP + CMP in the mitochondria. MAR04026 (EC 2.7.4.14), encoded by CMPK2. PMID 10462544, 11912132, 132087, 7581800, 8867780. Rhea 11603, 11600; KEGG R00512; MetaNetX MNXR97047.
- ATP + thymidine → ADP + dTMP + H+ in the cytosol. MAR04054 (EC 2.7.1.21), encoded by TK1. PMID 1063125, 14519855, 3457791. Rhea 19130, 19129; KEGG R01567; MetaNetX MNXR104885. Closed in the default model.
- H2O + UTP → H+ + Pi + UDP in the extracellular. MAR04061 (EC 3.6.1.39, 3.6.1.5), encoded by ENTPD1 or ENTPD3 or ENTPD8. PMID 15652174, 16752921, 17095758. Rhea 64901, 64900; KEGG R00159; MetaNetX MNXR101933.
- adenosine + ATP → ADP + AMP + H+ in the mitochondria. MAR04083, encoded by ADK or DCK. Rhea 20825, 20824; KEGG R00185; MetaNetX MNXR95456.
- GTP + H2O → GDP + H+ + Pi in the extracellular. MAR04136 (EC 3.6.5.1, 3.6.5.2, 3.6.5.3, 3.6.5.4, 3.6.5.5, 3.6.5.6), encoded by ENTPD2 or DNM2 or DNM1L or EEF1A2 or DNM1 or ENTPD1 or EFL1 or EEF1A1 or GFM2 or EEF2 or ENTPD3 or GFM1 or CANT1 or TUFM or ENTPD5 or ENTPD8 or ENTPD4 or ENTPD6 or DNM3. PMID 15652174, 16752921, 17095758. Rhea 19670, 19669; KEGG R00335; MetaNetX MNXR102043.
- ATP + cytidine → ADP + CMP + H+ in the cytosol. MAR04180 (EC 2.7.1.48), encoded by UCK1 or UCK2 or UCKL1. PMID 132087, 64250. Rhea 24675, 24674; KEGG R00513; MetaNetX MNXR97041. Closed in the default model.
- ATP + H+ + sulfate → adenylyl sulfate + PPi in the cytosol. MAR04185 (EC 2.7.7.4), encoded by PAPSS1 or PAPSS2. PMID 10679223. KEGG R00529; MetaNetX MNXR104240. Closed in the default model.
- adenylyl sulfate + ATP → ADP + H+ + PAPS in the cytosol. MAR04186 (EC 2.7.1.25), encoded by PAPSS1 or PAPSS2. PMID 10679223, 11931637. KEGG R00509; MetaNetX MNXR95159. Closed in the default model.
- H2O + IDP → H+ + IMP + Pi in the extracellular. MAR04342 (EC 3.6.1.5, 3.6.1.6), encoded by ENTPD2 or ENTPD1 or ENTPD3 or CANT1 or ENTPD5 or ENTPD8 or ENTPD4 or ENTPD6. PMID 15652174, 16752921, 17095758. Rhea 35208, 35207; KEGG R00961; MetaNetX MNXR100807. Closed in the default model.
- 5,6-Dihydrouracil + NAD+ ⇌ H+ + NADH + uracil in the cytosol. MAR04344 (EC 1.3.1.1), no gene assigned. PMID 1260500. Rhea 20192, 20189; KEGG R00977; MetaNetX MNXR97816.
- 2-deoxy-D-ribose-1-phosphate + uracil ⇌ deoxyuridine + Pi in the cytosol. MAR04680 (EC 2.4.2.3), encoded by UPP2 or UPP1. PMID 14038100, 14156740, 6198074, 7838140. KEGG R02484; MetaNetX MNXR97818.
- ATP + deoxyuridine → ADP + dUMP + H+ in the cytosol. MAR04641 (EC 2.7.1.21), encoded by TK1. PMID 1063125, 16630572, 3457791. KEGG R02099; MetaNetX MNXR97817. Closed in the default model.
- ATP + thymidine → ADP + dTMP + H+ in the mitochondria. MAR04483 (EC 2.7.1.21), encoded by TK2. PMID 1063125, 14519855, 3457791. Rhea 19130, 19129; KEGG R01567; MetaNetX MNXR104885.
- dCDP + H2O → dCMP + H+ + Pi in the cytosol. MAR04516 (EC 3.6.1.12), encoded by DCTPP1. PMID 6121703. Rhea 64953, 64952; KEGG R01667; MetaNetX MNXR101930.
- dCMP + H2O → dUMP + NH3 in the cytosol. MAR04507 (EC 3.5.4.12), encoded by DCTD. PMID 8448179. Rhea 22925, 22924; KEGG R01663; MetaNetX MNXR97185.
- dCDP + dGDP ⇌ dCMP + dGTP in the cytosol. MAR08450 (EC 2.7.4.14), encoded by CMPK1. MetaNetX MNXR97049.
- 2 dCDP ⇌ dCMP + dCTP in the cytosol. MAR08452 (EC 2.7.4.14), encoded by CMPK1. MetaNetX MNXR97050.
- dADP + dCDP ⇌ dATP + dCMP in the cytosol. MAR08454 (EC 2.7.4.14), encoded by CMPK1. MetaNetX MNXR97051.
- 0.3 dATP + 0.2 dCTP + 0.2 dGTP + 0.3 dTTP → DNA + PPi in the cytosol. MAR07160 (EC 2.7.7.7), encoded by (POLE4 and POLE3) or (POLD1 and POLD3 and POLD2 and POLD4) or (POLA2 and POLA1) or (POLA2 and POLD1 and POLD3 and POLE2 and POLA1 and POLD2 and POLE4 and POLE3 and POLD4 and POLE) or REV3L or POLQ or POLB or POLI or RFC5 or TENT4A or POLK or POLM or POLN or MYBBP1A or POLG or POLL or POLH or POLG2. KEGG R00379.
- DNA + H2O → 0.3 dAMP + 0.2 dCMP + 0.2 dGMP + 0.3 dTMP + H+ in the cytosol. MAR07163 (EC 3.1.11.2), encoded by (RAD1 and RAD9A) or ATRIP or TREX2 or TREX1.
- 2 dADP ⇌ dAMP + dATP in the cytosol. MAR07802 (EC 2.7.4.3), encoded by AK5. MetaNetX MNXR95454.
- dADP + UDP ⇌ dATP + UMP in the cytosol. MAR07869 (EC 2.7.4.14), encoded by CMPK1. MetaNetX MNXR105122.
- CDP + dADP ⇌ CMP + dATP in the cytosol. MAR08469 (EC 2.7.4.14), encoded by CMPK1. MetaNetX MNXR97059.
- CDP + UDP ⇌ CTP + UMP in the cytosol. MAR07863 (EC 2.7.4.14), encoded by CMPK1. MetaNetX MNXR105119.
- 0.18 ATP + 0.3 CTP + 0.34 GTP + 0.18 UTP → PPi + RNA in the cytosol. MAR07161 (EC 2.7.7.6, 2.7.7.19, 2.7.7.52), encoded by (POLR3G or POLR3GL) and (PAPOLA or PAPOLG or TENT2 or PAPOLB) and (TUT7 or TUT4 or TUT1) and POLR2J and POLR3B and POLR2B and POLR3E and POLR1H and POLR1A and POLR2E and POLRMT and POLR2F and POLR3H and POLR2C and POLR2I and MTPAP and POLR1B and POLR3F and POLR1E and POLR2D and POLR2K and POLR3A and POLR3K and POLR2H and POLR2G and POLR3D and POLR1C and POLR2L and POLR2A and POLR3C and POLR1D. KEGG R00444. Closed in the default model.
- H2O + RNA → 0.18 AMP + 0.3 CMP + 0.34 GMP + H+ + 0.18 UMP in the cytosol. MAR07164 (EC 3.1.11.2), encoded by (RAD1 and RAD9A) or ATRIP or TREX2 or TREX1.
- 2 UDP ⇌ UMP + UTP in the cytosol. MAR07865 (EC 2.7.4.14), encoded by CMPK1. MetaNetX MNXR105120.
- GDP + UDP ⇌ GTP + UMP in the cytosol. MAR07867 (EC 2.7.4.14), encoded by CMPK1. MetaNetX MNXR105121.
- dCDP + UDP ⇌ dCTP + UMP in the cytosol. MAR07871 (EC 2.7.4.14), encoded by CMPK1. MetaNetX MNXR105123.
- CDP + dCDP ⇌ CMP + dCTP in the cytosol. MAR08471 (EC 2.7.4.14), encoded by CMPK1. MetaNetX MNXR97060.
- dGDP + UDP ⇌ dGTP + UMP in the cytosol. MAR07873 (EC 2.7.4.14), encoded by CMPK1. MetaNetX MNXR105124.
- CDP + dGDP ⇌ CMP + dGTP in the cytosol. MAR08448 (EC 2.7.4.14), encoded by CMPK1. MetaNetX MNXR97048.
- dCDP + UDP ⇌ dCMP + UTP in the cytosol. MAR08456 (EC 2.7.4.14), encoded by CMPK1. MetaNetX MNXR97052.
- CDP + dCDP ⇌ CTP + dCMP in the cytosol. MAR08463 (EC 2.7.4.14), encoded by CMPK1. MetaNetX MNXR97056.
- 2 CDP ⇌ CMP + CTP in the cytosol. MAR08465 (EC 2.7.4.14), encoded by CMPK1. MetaNetX MNXR96876.
- CDP + UDP ⇌ CMP + UTP in the cytosol. MAR08467 (EC 2.7.4.14), encoded by CMPK1. MetaNetX MNXR97058.
- ATP + deoxyguanosine → ADP + dGMP + H+ in the mitochondria. MAR04601 (EC 2.7.1.113), encoded by DGUOK. PMID 15748706. KEGG R01967; MetaNetX MNXR97323.
- ATP + deoxyadenosine → ADP + dAMP + H+ in the cytosol. MAR04633 (EC 2.7.1.76), encoded by ADA. PMID 11812127, 202960. KEGG R02089; MetaNetX MNXR97079.
- 10-formyl-THF + GAR → H+ + N-formyl-GAR + THF in the cytosol. MAR04806 (EC 2.1.2.2), encoded by GART. PMID 11381136, 4084560, 9265631. KEGG R04325; MetaNetX MNXR99623.
- guanosine + H2O → NH3 + xanthosine in the cytosol. MAR05394 (EC 3.5.4.15), no gene assigned. PMID 10348987, 14725335. KEGG R02145; MetaNetX MNXR105466. Closed in the default model.
- 0.18 ADP + 0.3 CDP + 0.34 GDP + 0.18 UDP → Pi + RNA in the cytosol. MAR07162 (EC 2.7.7.8), encoded by (POLR3G or POLR3GL) and (PAPOLA or PAPOLG or TENT2 or PAPOLB) and (TUT7 or TUT4 or TUT1) and POLR2J and POLR3B and POLR2B and POLR3E and POLR1H and POLR1A and POLR2E and POLRMT and POLR2F and POLR3H and POLR2C and POLR2I and MTPAP and POLR1B and POLR3F and POLR1E and POLR2D and POLR2K and POLR3A and POLR3K and POLR2H and POLR2G and POLR3D and POLR1C and POLR2L and POLR2A and POLR3C and POLR1D.
- AMP + H2O → adenosine + Pi in the lysosome. MAR07713 (EC 3.1.3.5), encoded by NT5C2 or NT5C1A or NT5C3A or NT5C or NT5E or NT5C3B or NT5C1B or NT5M or NT5C1B-RDH14. Rhea 29376, 29375; KEGG R00183; MetaNetX MNXR102037. Closed in the default model.
- H2O + UMP → Pi + uridine in the lysosome. MAR07716 (EC 3.1.3.5), encoded by NT5C2 or NT5C1A or NT5C3A or NT5C or NT5E or NT5C3B or NT5C1B or NT5M or NT5C1B-RDH14. Rhea 29360, 29359; KEGG R00963; MetaNetX MNXR102032. Closed in the default model.
- CMP + H2O → cytidine + Pi in the lysosome. MAR07721 (EC 3.1.3.5), encoded by NT5C2 or NT5C1A or NT5C3A or NT5C or NT5E or NT5C3B or NT5C1B or NT5M or NT5C1B-RDH14. Rhea 29368, 29367; KEGG R00511; MetaNetX MNXR102034. Closed in the default model.
- dTMP + H2O → Pi + thymidine in the lysosome. MAR07725 (EC 3.1.3.-), encoded by NT5C2 or NT5C1A or NT5C3A or NT5C or NT5E or NT5C3B or NT5C1B or NT5M or NT5C1B-RDH14. Rhea 11081, 11080; KEGG R01569; MetaNetX MNXR102035. Closed in the default model.
- GMP + H2O → guanosine + Pi in the lysosome. MAR07728 (EC 3.1.3.5), encoded by NT5C2 or NT5C1A or NT5C3A or NT5C or NT5E or NT5C3B or NT5C1B or NT5M or NT5C1B-RDH14. Rhea 27715, 27714; KEGG R01227; MetaNetX MNXR100381. Closed in the default model.
- ADP + GDP → AMP + GTP in the cytosol. MAR07800 (EC 2.7.4.3), encoded by AK5. Rhea 29866, 29863; MetaNetX MNXR95452. Closed in the default model.
- ADP + GDP ⇌ AMP + GTP in the mitochondria. MAR07801 (EC 2.7.4.10), encoded by AK3. Rhea 29866, 29863; MetaNetX MNXR95452.
- 2 UDP ⇌ UMP + UTP in the nucleus. MAR07866 (EC 2.7.4.14), encoded by CMPK1. MetaNetX MNXR105120.
- CDP + UDP ⇌ CTP + UMP in the nucleus. MAR07864 (EC 2.7.4.14), encoded by CMPK1. MetaNetX MNXR105119.
- ADP + CTP → ATP + CDP in the nucleus. MAR07885 (EC 2.7.4.6), encoded by NME1-NME2 or NME1 or NME2. Rhea 25240, 25237; KEGG R00570; MetaNetX MNXR101936. Closed in the default model.
- CDP + dGDP ⇌ CMP + dGTP in the nucleus. MAR08449 (EC 2.7.4.14), encoded by CMPK1. MetaNetX MNXR97049.
- dGDP + UDP ⇌ dGTP + UMP in the nucleus. MAR07874 (EC 2.7.4.14), encoded by CMPK1. MetaNetX MNXR105124.
- ADP + dGTP → ATP + dGDP in the nucleus. MAR07888 (EC 2.7.4.6), encoded by NME1-NME2 or NME1 or NME2. Rhea 27693, 27690; KEGG R01857; MetaNetX MNXR96118. Closed in the default model.
- dCDP + dGDP ⇌ dCMP + dGTP in the nucleus. MAR08451 (EC 2.7.4.14), encoded by CMPK1. MetaNetX MNXR97050.
- 2 dCDP ⇌ dCMP + dCTP in the nucleus. MAR08453 (EC 2.7.4.14), encoded by CMPK1. MetaNetX MNXR97051.
- dADP + dCDP ⇌ dATP + dCMP in the nucleus. MAR08455 (EC 2.7.4.14), encoded by CMPK1. MetaNetX MNXR97052.
- dADP + UDP ⇌ dATP + UMP in the nucleus. MAR07870 (EC 2.7.4.14), encoded by CMPK1. MetaNetX MNXR105122.
- ADP + dATP → ATP + dADP in the nucleus. MAR07892 (EC 2.7.4.6), encoded by NME1-NME2 or NME1 or NME2. Rhea 27677, 27674; KEGG R01137; MetaNetX MNXR101940. Closed in the default model.
- CDP + dADP ⇌ CMP + dATP in the nucleus. MAR08470 (EC 2.7.4.14), encoded by CMPK1. MetaNetX MNXR97060.
- GDP + UDP ⇌ GTP + UMP in the nucleus. MAR07868 (EC 2.7.4.14), encoded by CMPK1. MetaNetX MNXR105121.
- dCDP + UDP ⇌ dCTP + UMP in the nucleus. MAR07872 (EC 2.7.4.14), encoded by CMPK1. MetaNetX MNXR105123.
- ADP + dCTP → ATP + dCDP in the nucleus. MAR07891 (EC 2.7.4.6), encoded by NME1-NME2 or NME1 or NME2. Rhea 27681, 27678; KEGG R02326; MetaNetX MNXR101939. Closed in the default model.
- dCDP + UDP ⇌ dCMP + UTP in the nucleus. MAR08457 (EC 2.7.4.14), encoded by CMPK1. MetaNetX MNXR97047.
- ADP + dCDP ⇌ ATP + dCMP in the nucleus. MAR08459 (EC 2.7.4.14), encoded by CMPK1. Rhea 25097, 25094; KEGG R01665; MetaNetX MNXR97056.
- CDP + dCDP ⇌ CTP + dCMP in the nucleus. MAR08460 (EC 2.7.4.14), encoded by CMPK1. MetaNetX MNXR97057.
- 2 CDP ⇌ CMP + CTP in the nucleus. MAR08466 (EC 2.7.4.14), encoded by CMPK1. MetaNetX MNXR97058.
- dCDP + GDP ⇌ dCMP + GTP in the nucleus. MAR08462 (EC 2.7.4.14), encoded by CMPK1. MetaNetX MNXR97054.
- ADP + dCMP + H+ ⇌ ATP + deoxycytidine in the nucleus. MAR08478 (EC 2.7.1.74), encoded by DCK. KEGG R01666; MetaNetX MNXR97184.
- dCMP + H+ + UDP ⇌ deoxycytidine + UTP in the nucleus. MAR08479 (EC 2.7.1.74), encoded by DCK. MetaNetX MNXR97185.
- deoxycytidine + H2O → deoxyuridine + NH3 in the nucleus. MAR08480 (EC 3.5.4.5), encoded by AICDA. KEGG R02485; MetaNetX MNXR97208. Closed in the default model.
- ADP + UTP → ATP + UDP in the nucleus. MAR07884 (EC 2.7.4.6), encoded by NME1-NME2 or NME1 or NME2. Rhea 25101, 25098; KEGG R00156; MetaNetX MNXR101935. Closed in the default model.
- CDP + UDP ⇌ CMP + UTP in the nucleus. MAR08468 (EC 2.7.4.14), encoded by CMPK1. MetaNetX MNXR97059.
- CDP + dCDP ⇌ CMP + dCTP in the nucleus. MAR08472 (EC 2.7.4.14), encoded by CMPK1.
- ADP + UDP ⇌ ATP + UMP in the nucleus. MAR07876 (EC 2.7.4.14), encoded by CMPK1. Rhea 24403, 24400; KEGG R00158; MetaNetX MNXR105118.
- ADP + CDP ⇌ ATP + CMP in the nucleus. MAR08458 (EC 2.7.4.14), encoded by CMPK1. Rhea 11603, 11600; KEGG R00512; MetaNetX MNXR97053.
- CDP + GDP ⇌ CMP + GTP in the nucleus. MAR08464 (EC 2.7.4.14), encoded by CMPK1. MetaNetX MNXR96876.
- ADP + UDP ⇌ ATP + UMP in the mitochondria. MAR07875 (EC 2.7.4.14), encoded by CMPK2. Rhea 24403, 24400; KEGG R00158; MetaNetX MNXR105118.
- H2O + UMP → Pi + uridine in the mitochondria. MAR07717, encoded by NT5C2 or NT5C1A or NT5C3A or NT5C or NT5E or NT5C3B or NT5C1B or NT5M or NT5C1B-RDH14. Rhea 29360, 29359; KEGG R00963; MetaNetX MNXR102032.
- ADP + dITP → ATP + dIDP in the cytosol. MAR07878 (EC 2.7.4.6), encoded by NME1-NME2 or NME3 or NME4 or NME5 or NME7 or NME6 or NME1 or NME2. Rhea 30942, 30939; KEGG R03530; MetaNetX MNXR101934. Closed in the default model.
- dITP + H2O → dIMP + H+ + PPi in the cytosol. MAR07879 (EC 3.6.1.19), encoded by ITPA. Rhea 28343, 28342; MetaNetX MNXR102050.
- dIMP + H2O → deoxyinosine + Pi in the cytosol. MAR07880 (EC 3.1.3.-), encoded by NT5C. MetaNetX MNXR102031.
- ADP + dITP → ATP + dIDP in the nucleus. MAR07881 (EC 2.7.4.6), encoded by NME1-NME2 or NME1 or NME2. Rhea 30942, 30939; KEGG R03530; MetaNetX MNXR101934. Closed in the default model.
- ADP + GTP → ATP + GDP in the nucleus. MAR07882 (EC 2.7.4.6), encoded by NME1-NME2 or NME1 or NME2. Rhea 27689, 27686; KEGG R00330; MetaNetX MNXR96119. Closed in the default model.
- ADP + UTP ⇌ ATP + UDP in the mitochondria. MAR07883 (EC 2.7.4.6), encoded by NME1-NME2 or NME3 or NME4 or NME5 or NME7 or AK9 or NME6 or NME1 or NME2. Rhea 25101, 25098; KEGG R00156; MetaNetX MNXR101935.
- ADP + dTTP ⇌ ATP + dTDP in the mitochondria. MAR07886 (EC 2.7.4.6), encoded by NME1-NME2 or NME3 or NME4 or NME5 or NME7 or AK9 or NME6 or NME1 or NME2. Rhea 27685, 27682; KEGG R02093; MetaNetX MNXR101937.
- ADP + dTTP → ATP + dTDP in the nucleus. MAR07887 (EC 2.7.4.6), encoded by NME1-NME2 or NME1 or NME2. Rhea 27685, 27682; KEGG R02093; MetaNetX MNXR101937. Closed in the default model.
- ADP + dUTP → ATP + dUDP in the nucleus. MAR07889 (EC 2.7.4.6), encoded by NME1-NME2 or NME1 or NME2. Rhea 28585, 28582; KEGG R02331; MetaNetX MNXR101938. Closed in the default model.
- ADP + dCTP ⇌ ATP + dCDP in the mitochondria. MAR07890 (EC 2.7.4.6), encoded by NME1-NME2 or NME3 or NME4 or NME5 or NME7 or AK9 or NME6 or NME1 or NME2. Rhea 27681, 27678; KEGG R02326; MetaNetX MNXR101939.
- ADP + ITP → ATP + IDP in the nucleus. MAR07893 (EC 2.7.4.6), encoded by NME1-NME2 or NME1 or NME2. Rhea 30350, 30347; KEGG R00722; MetaNetX MNXR101941. Closed in the default model.
- cGMP + H2O → GMP + H+ in the nucleus. MAR08083 (EC 3.1.4.35), encoded by PDE4A or PDE8A or PDE6C or PDE4C or PDE10A or PDE8B or PDE4D or PDE1A or PDE1B or PDE11A or PDE6A or PDE6B or IL18BP or PDE5A or PDE6H or PDE3B or PDE1C or PDE6D or PDE9A or PDE7B or PDE3A or PDE4B or PDE6G or PDE2A or PDE7A. KEGG R01234; MetaNetX MNXR100078. Closed in the default model.
- cGMP + H2O → GMP + H+ in the Golgi apparatus. MAR08085 (EC 3.1.4.17), encoded by PDE4A or PDE8A or PDE6C or PDE4C or PDE10A or PDE8B or PDE4D or PDE1A or PDE1B or PDE11A or PDE6A or PDE6B or IL18BP or PDE5A or PDE6H or PDE3B or PDE1C or PDE6D or PDE9A or PDE7B or PDE3A or PDE4B or PDE6G or PDE2A or PDE7A. KEGG R01234; MetaNetX MNXR100078. Closed in the default model.
- cAMP + H2O → AMP + H+ in the Golgi apparatus. MAR08087 (EC 3.1.4.17), encoded by PDE4A or PDE8A or PDE6C or PDE4C or PDE10A or PDE8B or PDE4D or PDE1A or PDE1B or PDE11A or PDE6A or PDE6B or IL18BP or PDE5A or PDE6H or PDE3B or PDE1C or PDE6D or PDE9A or PDE7B or PDE3A or PDE4B or PDE6G or PDE2A or PDE7A. KEGG R00191; MetaNetX MNXR95886. Closed in the default model.
- ADP-glucose + H2O → AMP + glucose-1-phosphate + 2 H+ in the cytosol. MAR08443 (EC 3.6.1.13), encoded by NUDT5 or ADPRM or NUDT9. KEGG R00951; MetaNetX MNXR95478.
- ADP-mannose + H2O → AMP + 2 H+ + mannose-1-phosphate in the cytosol. MAR08444 (EC 3.6.1.13), encoded by NUDT5 or ADPRM or NUDT9. KEGG R02677; MetaNetX MNXR95479.
- ATP + cytidine → ADP + CMP + H+ in the mitochondria. MAR08445, encoded by UCK1 or UCK2 or UCKL1. Rhea 24675, 24674; KEGG R00513; MetaNetX MNXR97039.
- cytidine + H2O → NH3 + uridine in the nucleus. MAR08446 (EC 3.5.4.5), encoded by AICDA. KEGG R01878; MetaNetX MNXR97043. Closed in the default model.
- dCDP + GDP → dCMP + GTP in the cytosol. MAR08461 (EC 2.7.4.3), encoded by AK5. MetaNetX MNXR97057. Closed in the default model.
- deoxyadenosine + H2O → deoxyinosine + NH3 in the extracellular. MAR08473 (EC 3.5.4.4), encoded by ADA. KEGG R02556; MetaNetX MNXR97079.
- ATP + 2 H2O → AMP + 2 H+ + 2 Pi in the extracellular. MAR08474 (EC 3.6.1.5, 3.6.1.6, 3.6.1.42), encoded by ENTPD2 or ENTPD1 or ENTPD3 or CANT1 or ENTPD5 or ENTPD8 or ENTPD4 or ENTPD6. Rhea 20989, 20988; KEGG R00085; MetaNetX MNXR96128. Closed in the default model.
- ADP + dCMP + H+ ⇌ ATP + deoxycytidine in the mitochondria. MAR08477, encoded by DCK. KEGG R01666; MetaNetX MNXR95433.
- dADP + dGDP → dATP + dGMP in the mitochondria. MAR08481, no gene assigned. MetaNetX MNXR97324. Closed in the default model.
- H+ + NADPH + oxidized thioredoxin → NADP+ + thioredoxin in the mitochondria. MAR08482 (EC 1.8.1.9), encoded by TXNRD2 or TXNRD3 or TXNRD1. KEGG R02016; MetaNetX MNXR104766. Closed in the default model.
- dUTP + H2O → dUMP + H+ + PPi in the nucleus. MAR08483 (EC 3.6.1.23), encoded by DUT. Rhea 10249, 10248; KEGG R02100; MetaNetX MNXR97869.
- H2O + UDP → H+ + Pi + UMP in the Golgi apparatus. MAR08485 (EC 3.6.1.6), encoded by CANT1 or ENTPD4 or ENTPD6. Rhea 64877, 64876; KEGG R00155; MetaNetX MNXR101931.
- adenosine + Pi ⇌ adenine + ribose-1-phosphate in the cytosol. MAR08486 (EC 2.4.2.1), encoded by PNP. KEGG R01561; MetaNetX MNXR103343.
- H2O + UMP → Pi + uridine in the extracellular. MAR08487 (EC 3.1.3.5), encoded by NT5C3A or NT5E. Rhea 29360, 29359; KEGG R00963; MetaNetX MNXR102032.
- H2O + XTP → H+ + PPi + xanthosine-5-phosphate in the cytosol. MAR08488 (EC 3.6.1.19), encoded by ITPA. KEGG R02720; MetaNetX MNXR102051.
- H2O + ITP → H+ + IMP + PPi in the cytosol. MAR08489 (EC 3.6.1.19), encoded by ITPA. Rhea 29400, 29399; KEGG R00720; MetaNetX MNXR102056.
- ATP + dUMP → ADP + dUDP in the mitochondria. MAR04640 (EC 2.7.4.4, 2.7.4.9), encoded by DTYMK. PMID 13363863, 13363863. Rhea 30656, 30655; KEGG R02098; MetaNetX MNXR105160.
- ATP + deoxyuridine → ADP + dUMP + H+ in the mitochondria. MAR06625 (EC 2.7.1.21), encoded by TK2. KEGG R02099; MetaNetX MNXR97817.
- dUMP + H2O → deoxyuridine + Pi in the mitochondria. MAR06626 (EC 3.1.3.-), encoded by NT5C or NT5M. KEGG R02102; MetaNetX MNXR102028.

Genes: DUT, ITPA, CMPK1, DTYMK, ENTPD1, ENTPD3, ENTPD8, CMPK2, TK1, ADK, DCK, ENTPD2, DNM2, DNM1L, EEF1A2, DNM1, EFL1, EEF1A1, GFM2, EEF2, GFM1, CANT1, TUFM, ENTPD5, ENTPD4, ENTPD6, DNM3, UCK1, UCK2, UCKL1, PAPSS1, PAPSS2, TK2, DCTD, DCTPP1, DGUOK, ADA, UPP2, UPP1, GART, NT5C, NT5M, POLE4, POLE3, POLD1, POLD3, POLD2, POLD4, POLA2, POLA1, POLE2, POLE, REV3L, POLQ, POLB, POLI, RFC5, TENT4A, POLK, POLM, POLN, MYBBP1A, POLG, POLL, POLH, POLG2, POLR3G, POLR3GL, PAPOLA, PAPOLG, TENT2, PAPOLB, TUT7, TUT4, TUT1, POLR2J, POLR3B, POLR2B, POLR3E, POLR1H, POLR1A, POLR2E, POLRMT, POLR2F, POLR3H, POLR2C, POLR2I, MTPAP, POLR1B, POLR3F, POLR1E, POLR2D, POLR2K, POLR3A, POLR3K, POLR2H, POLR2G, POLR3D, POLR1C, POLR2L, POLR2A, POLR3C, POLR1D, RAD1, RAD9A, ATRIP, TREX2, TREX1, NT5C2, NT5C1A, NT5C3A, NT5E, NT5C3B, NT5C1B, NT5C1B-RDH14, AK5, AK3, NME1-NME2, NME3, NME4, NME5, NME7, NME6, NME1, NME2, AK9, PDE4A, PDE8A, PDE6C, PDE4C, PDE10A, PDE8B, PDE4D, PDE1A, PDE1B, PDE11A, PDE6A, PDE6B, IL18BP, PDE5A, PDE6H, PDE3B, PDE1C, PDE6D, PDE9A, PDE7B, PDE3A, PDE4B, PDE6G, PDE2A, PDE7A, NUDT5, ADPRM, NUDT9, AICDA, TXNRD2, TXNRD3, TXNRD1, PNP